De Novo Triacylglycerol Biosynthesis TG(24:1(15Z)/18:1(11Z)/24:1(15Z)) (PW158065)

Organism: Bos taurus
Category: Metabolic
Propagated by homology from PW024769

Summary:
A triglyceride (TG, triacylglycerol, TAG, or triacylglyceride) is an ester derived from glycerol and three fatty acids. Triglycerides are the main constituents of body fat in humans and other animals, as well as vegetable fat. They are also present in the blood to enable the bidirectional transference of adipose fat and blood glucose from the liver, and are a major component of human skin oils. (Wikipedia) De novo biosynthesis of triglycerides is also known as the phosphatidic acid pathway, and it is mainly associated with the liver and adipose tissue. All membrane-localized enzymes are coloured dark green in the image. First, dihydroxyacetone phosphate (or glycerone phosphate) from glycolysis is used by the cytosolic enzyme glycerol-3-phosphate dehydrogenase [NAD(+)] to synthesize sn-glycerol 3-phosphate. Second, the mitochondrial outer membrane enzyme glycerol-3-phosphate acyltransferase esterifies an acyl-group to the sn-1 position of sn-glycerol 3-phosphate to form 1-acyl-sn-glycerol 3-phosphate (lysophosphatidic acid or LPA). The next three steps are localized to the endoplasmic reticulum membrane. The enzyme 1-acyl-sn-glycerol-3-phosphate acyltransferase converts LPA into phosphatidic acid (1,2-diacyl-sn-glycerol 3-phosphate) by esterifying an acyl-group to the sn-2 position of the glycerol backbone. Next, magnesium-dependent phosphatidate phosphatase catalyzes the conversion of phosphatidic acid into diacylglycerol. Last, the enzyme diacylglycerol O-acyltransferase synthesizes triacylglycerol from diacylglycerol and a fatty acyl-CoA.

Reactions among these elements:
1. Dihydroxyacetone phosphate + NADH => Glycerol 3-phosphate + NAD; enzyme: Glycerol-3-phosphate dehydrogenase [NAD(+)], cytoplasmic (GPD1)
2. Nervonoyl-CoA + Glycerol 3-phosphate => Coenzyme A + LysoPA(24:1(15Z)/0:0); enzyme: Glycerol-3-phosphate acyltransferase (GNPAT)
3. LysoPA(24:1(15Z)/0:0) + cis-Vaccenoyl-CoA => Coenzyme A + PA(24:1(15Z)/18:1(11Z)); enzyme: 1-Acyl-sn-glycerol-3-phosphate acyltransferase
4. PA(24:1(15Z)/18:1(11Z)) + Water => DG(24:1(15Z)/18:1(11Z)/0:0) + Phosphate; enzyme: Phosphatidate phosphatase
5. DG(24:1(15Z)/18:1(11Z)/0:0) + Nervonoyl-CoA => TG(24:1(15Z)/18:1(11Z)/24:1(15Z)) + Coenzyme A; enzyme: Diacylglycerol O-acyltransferase

Proteins:
Glycerol-3-phosphate dehydrogenase [NAD(+)], cytoplasmic (GPD1, Q5EA88)

Metabolites:
cis-Vaccenoyl-CoA; Coenzyme A; DG(24:1(15Z)/18:1(11Z)/0:0); Dihydroxyacetone phosphate; Glycerol 3-phosphate; Hydrogen Ion; LysoPA(24:1(15Z)/0:0); NAD; NADH; Nervonoyl-CoA; PA(24:1(15Z)/18:1(11Z)); Phosphate; TG(24:1(15Z)/18:1(11Z)/24:1(15Z)); Water